One subsystem of filtered-Reactions.tbl (DriesClose/Validation-PaRMMoSaHN), a genome-scale metabolic model of an organism or community that the file does not name: 9 reactions and 3 genes.

reaction | equation | compartment | EC | gene rule | PMID
sn-Glycero-3-phosphocholine glycerophosphohydrolase | H2O + Glycerophosphocholine → H+ + Glycerol-3-phosphate + Choline | cytosol | 3.1.4.2 | KDHFCO_00410 or KDHFCO_09875 | -
1-(sn-glycero-3-phospho)-1D-myo-inositol glycerophosphohydrolase | H2O + sn-glycero-3-Phospho-1-inositol → H+ + Glycerol-3-phosphate + L-Inositol | cytosol | 3.1.4.46 | KDHFCO_00410 | -
sn-Glycero-3-phosphoethanolamine glycerophosphohydrolase | H2O + Glycerophosphoethanolamine → H+ + Glycerol-3-phosphate + Aminoethanol | cytosol | 3.1.4.2 | KDHFCO_00410 or KDHFCO_09875 | -
CDP-choline:1,2-diacyl-sn-glycerol cholinephosphotransferase | CDPcholine + 1,2-Diacyl-sn-glycerol → H+ + CMP + Lecithin | cytosol | 2.7.8.2, 2.7.8.16 | KDHFCO_10255 | -
CDP-choline:1-alkyl-2-acetylglycerol cholinephosphotransferase | CDPcholine + 1-Alkyl-2-acetyl-sn-glycerol ⇌ H+ + CMP + 2-Acetyl-1-alkyl-sn-glycero-3-phosphocholine | cytosol | 2.7.8.2, 2.7.8.16 | KDHFCO_10255 | -
CMP-N-trimethyl-2-aminoethylphosphonate:1,2-diacylglycerol cholinephosphotransferase | 1,2-Diacyl-sn-glycerol + CMP-2-trimethylaminoethylphosphonate ⇌ H+ + CMP + Diacylglyceryl-2-trimethylaminoethylphosphonate | cytosol | 2.7.8.2, 2.7.8.16 | KDHFCO_10255 | -
rxn07266 | CDPcholine + 1-Alkyl-2-acylglycerol ⇌ H+ + CMP + 1-Radyl-2-acyl-sn-glycero-3-phosphocholine | cytosol | 2.7.8.2, 2.7.8.16 | KDHFCO_10255 | -
Glycerophosphodiester phosphodiesterase (Glycerophosphoserine) | H2O + Glycerophosphoserine → H+ + L-Serine + Glycerol-3-phosphate | cytosol | 3.1.4.46 | KDHFCO_00410 | -
Glycerophosphodiester phosphodiesterase (Glycerophosphoglycerol) | H2O + Glycerophosphoglycerol → H+ + Glycerol-3-phosphate + Glycerol | cytosol | 3.1.4.46 | KDHFCO_00410 | -

Subsystem: anandamide biosynthesis I